Lreu (Lactobacillus_reuteri_MM41A_GEM): genome-scale metabolic model of Limosilactobacillus reuteri

The model has 1529 reactions, 1134 metabolites and 669 genes. Metabolites by compartment: cytosol 861, extracellular space 153, periplasm 120.
The model file names no subsystems; reactions are grouped by the subsystem or pathway that their identifiers have in BiGG, VMH, KEGG or MetaCyc, so a group may be only a fragment of its pathway.

Subsystems (reactions, genes):
- Exchange and demand reactions: 148, 0
- Reactions with no subsystem: 114, 73
- Transport: 110, 105
- Cell Envelope Biosynthesis: 106, 28
- Cofactor and Prosthetic Group Biosynthesis: 105, 69
- Transport, Inner Membrane: 98, 39
- Glycerophospholipid metabolism: 85, 8
- Nucleotide Salvage Pathway: 81, 39
- Alternate Carbon Metabolism: 71, 56
- Transport, extracellular: 45, 25
- Transport, Outer Membrane Porin: 36, 0
- Membrane Lipid Metabolism: 30, 17
- Purine and Pyrimidine Biosynthesis: 25, 29
- Methionine Metabolism: 24, 13
- Arginine and proline metabolism: 21, 13
- Inorganic Ion Transport and Metabolism: 20, 13
- tRNA charging: 19, 20
- Glycolysis / Gluconeogenesis: 19, 27
- Fatty acid synthesis: 19, 4
- Oxidative Phosphorylation: 17, 15
- Amino Acid Metabolism: 16, 10
- Threonine and Lysine Metabolism: 12, 12
- Lipids: 12, 6
- Amino acids and related molecules: 11, 10
- Folate Metabolism: 11, 11
- Cysteine Metabolism: 10, 9
- Nucleotides and nucleic acids: 10, 8
- Pyruvate metabolism: 9, 9
- Pentose phosphate pathway: 9, 6
- Tyrosine, Tryptophan, and Phenylalanine Metabolism: 8, 1
- Cell wall: 8, 4
- Valine, leucine, and isoleucine metabolism: 7, 1
- Alanine and Aspartate Metabolism: 7, 8
- Sterol Biosynthesis: 7, 5
- Glycine and Serine Metabolism: 7, 5
- Nitrogen metabolism: 6, 6
- 4 hydroxyphenylacetate catabolism: 6, 2
- Membrane bioenergetics: 5, 8
- Pyrimidine metabolism: 5, 4
- Purine metabolism: 5, 5
- Starch and sucrose metabolism: 5, 3
- Carbohydrates and related molecules: 5, 6
- Peptidoglycan Metabolism: 5, 4
- Butanoate metabolism: 5, 3
- Tyrosine metabolism: 5, 1
- Nucleotide Metabolism: 4, 4
- Citric Acid Cycle: 4, 6
- Vitamins and Cofactor Biosynthesis: 4, 2
- Coenzymes and prosthetic groups: 4, 3
- PHAs Metabolism: 4, 0
- Aromatic Compounds Degradation, Toluene Pathway: 4, 2
- Glycerolipid metabolism: 4, 5
- Methylglyoxal Metabolism: 4, 5
- Energy Metabolism: 4, 2
- Thiamine metabolism: 3, 2
- Folate biosynthesis: 3, 4
- Anaplerotic Reactions: 3, 4
- Valine, leucine and isoleucine degradation: 3, 4
- Transport, Outer Membrane: 3, 0
- Murein Recycling: 3, 1
- Murein Biosynthesis: 3, 3
- Carbohydrate Metabolism: 2, 2
- Galactose metabolism: 2, 2
- Glutamate metabolism: 2, 2
- Fructose and mannose metabolism: 2, 2
- Riboflavin metabolism: 2, 2
- Aromatic Acid Breakdown: 2, 2
- 1 2 Propanediol Catabolism: 2, 2
- ATP-driven transport: 2, 3
- Lipid & Cell Wall Metabolism: 2, 1
- Secondary transporters: 2, 0
- Fatty Acid Degradation: 2, 0
- Fatty acid activation: 2, 0
- Fatty Acid Metabolism: 2, 0
- Phosphate and sulfur: 2, 0
- Glycine, serine and threonine metabolism: 2, 2
- Mannitol Metabolism: 2, 1
- NAD Metabolism: 2, 1
- Biomass and maintenance functions: 2, 3
- Gluconeogenesis: 2, 1
- IMP Biosynthesis: 1, 3
- Tetrahydramethanopterin Biosynthesis: 1, 1
- Glyoxylate Metabolism: 1, 1
- Cholesterol metabolism: 1, 1
- Nicotinate and nicotinamide metabolism: 1, 2
- Histidine metabolism: 1, 1
- Translation: 1, 6
- Tryptophan metabolism: 1, 1
- Other function: 1, 1
- PEP-dependent transporter: 1, 2
- Cplx Carb: 1, 2
- Central Metabolism: 1, 1
- Benzoate degradation: 1, 1
- Urea cycle and metabolism of amino groups: 1, 0
- Transport of unknown mechanism: 1, 0
- Propanoate metabolism: 1, 0
- Alternate Carbon, Butanediol Metabolism: 1, 1
- Pyruvate Met: 1, 1
- Nucleotides: 1, 1
- Purine metabolism (De novo): 1, 2
- Redox Metabolism: 1, 1
- Sulfur metabolism: 1, 0
- ARG transport: 1, 1
- Cellulose Metabolism: 1, 0
- Phenylacetyl-CoA pathway: 1, 0
- Pyrimidine catabolism: 1, 0
- Iron uptake and metabolism: 1, 0
- Photosynthesis: 1, 1
- Teichoic acid biosynthesis: 1, 0
- One carbon pool by folate: 1, 0
- Fatty acid elongation: 1, 4
- Polyprenyl Metabolism: 1, 0
- Inositol phosphate metabolism: 1, 0
- Inositol Metabolism: 1, 0
- Wood Ljungadhl Pathway: 1, 0
- Oxidoreduction of electron transfer metabolites: 1, 2
- ORN transport: 1, 2
- TCA cycle: 1, 2
- Phenylalanine metabolism: 1, 2
- Raffinose Metabolism: 1, 1
- Pentose and glucuronate interconversions: 1, 0
- Cofactor Metabolism: 1, 0
- Lipopolysaccharide biosynthesis: 1, 1
- Cofactor and Prosthetic Group Metabolism: 1, 4
- Aminosugar metabolism: 1, 2

Biomass reaction Biomass reaction: 0.0002165 10-Formyltetrahydrofolate + 0.498716 L-Alanine + 0.0002165 S-Adenosyl-L-methionine + 0.28717 L-Arginine + 0.234029 L-Asparagine + 0.234029 L-Aspartate + 52.5472 ATP(4-) + 0.00505328 Calcium + 0.00505328 Chloride + 0.00055921 Coenzyme A + 9.70851e-05 Co2+ + 0.129616 CTP + 0.000688333 Cu2+ + 0.0889105 L-Cysteine + 0.0254033 dATP + 0.0262295 dCTP + 0.0262295 dGTP + 0.0254033 dTTP + 0.0002165 Flavin adenine dinucleotide oxidized + 0.00651927 Fe2+ + 0.00758041 Fe3+ + 0.255489 L-Glutamine + 0.255489 L-Glutamate + 0.59478 Glycine + 0.000970851 Glycerol teichoic acid n45 unlinked unsubstituted + 0.000970851 Glycerol teichoic acid n45 unlinked D ala substituted + 0.000970851 Glycerol teichoic acid n45 unlinked glucose substituted + 0.208826 GTP + 47.1848 H2O + 0.0919765 L-Histidine + 0.28206 L-Isoleucine + 0.189503 Potassium + 0.437399 L-Leucine + 4.85426e-05 Lipoteichoic acid n24 linked glucose substituted + 4.85426e-05 Lipoteichoic acid n24 linked N acetyl D glucosamine + 4.85426e-05 Lipoteichoic acid n24 linked D alanine substituted + 4.85426e-05 Lipoteichoic acid n24 linked unsubstituted + 0.333158 L-Lysine + 0.149206 L-Methionine + 0.00842213 Magnesium + 0.0002165 5,10-Methylenetetrahydrofolate + 0.000670858 Mn2+ + 9.70851e-05 Menaquinol 8 + 0.00177763 Nicotinamide adenine dinucleotide + 0.00043397 Nicotinamide adenine dinucleotide phosphate + 0.00970851 Peptidoglycan subunit of Bacillus subtilis + 0.179865 L-Phenylalanine + 0.214611 L-Proline + 0.0002165 Pyridoxal 5'-phosphate + 0.0002165 Riboflavin + 0.209502 L-Serine + 0.00421155 Sulfate + 0.0002165 5,6,7,8-Tetrahydrofolate + 0.0002165 Thiamine diphosphate + 0.246292 L-Threonine + 0.0551861 L-Tryptophan + 0.133876 L-Tyrosine + 0.139904 UTP + 0.410827 L-Valine + 0.00033106 Zinc => 52.3774 ADP + 52.3774 proton + 52.3732 hydrogenphosphate + 0.751345 Diphosphate